One subsystem of FNEB6-bin-1 (celawson87/reverseEcology), a genome-scale metabolic model of an organism or community that the file does not name: 4 reactions and 4 genes.
The model file names no subsystems; reactions are grouped by the subsystem or pathway that their identifiers have in BiGG, VMH, KEGG or MetaCyc, so a group may be only a fragment of its pathway.

- 2 H2O2 -> 2 H2O + O2 in the cytosol. hydrogen-peroxide:hydrogen-peroxide oxidoreductase (EC 1.11.1.21, 1.11.1.6), encoded by FNEB6-bin-1_CDS_2219 or FNEB6-bin-1_CDS_2219.
- H2O + 10-Formyltetrahydrofolate -> Formate + H+ + Tetrahydrofolate in the cytosol. 10-Formyltetrahydrofolate amidohydrolase (EC 3.5.1.10), encoded by FNEB6-bin-1_CDS_2323.
- NAD + Glycine + Tetrahydrofolate <-> NADH + CO2 + NH3 + 5-10-Methylenetetrahydrofolate in the cytosol. glycine synthase (EC 1.4.4.2, 1.8.1.4, 2.1.2.10), encoded by FNEB6-bin-1_CDS_1818.
- CO2 + 2-Hydroxy-3-oxoadipate <-> 2-Oxoglutarate + Glyoxalate + H+ in the cytosol. 2 oxoglutarate glyoxylate succinaldehydetransferase decarboxylating (EC 2.2.1.5), encoded by FNEB6-bin-1_CDS_1597.

Genes: FNEB6-bin-1_CDS_2219, FNEB6-bin-1_CDS_1818, FNEB6-bin-1_CDS_2323, FNEB6-bin-1_CDS_1597

Subsystem: Glyoxylate and dicarboxylate metabolism